Organism: Saccharomyces cerevisiae S288C
Source: YMDB

Reactions of these enzymes among the pathway's metabolites:
1. PA(15:1(11Z)/15:1(9Z)) + Hydrogen Ion + Cytidine triphosphate => Pyrophosphate + CDP-DG(15:1(11Z)/15:1(9Z)); enzyme: Phosphatidate cytidylyltransferase (CDS1), Phosphatidate cytidylyltransferase, mitochondrial (TAM41)
2. CDP-DG(15:1(11Z)/15:1(9Z)) + Glycerol 3-phosphate => PGP(15:1(11Z)/15:1(9Z)) + Hydrogen Ion + Cytidine monophosphate; enzyme: CDP-diacylglycerol--glycerol-3-phosphate 3-phosphatidyltransferase (PGS1)
3. PGP(15:1(11Z)/15:1(9Z)) + Water => Phosphate + PG(15:1(11Z)/15:1(9Z)); enzyme: Phosphatidylglycerophosphatase GEP4, mitochondrial (GEP4)
4. PG(15:1(11Z)/15:1(9Z)) + CDP-DG(16:1(11Z)/24:1(11Z)) => Cytidine monophosphate + Hydrogen Ion + CL(15:1(11Z)/15:1(9Z)/16:1(11Z)/24:1(11Z)); enzyme: Cardiolipin synthase (CRD1)
5. CL(15:1(11Z)/15:1(9Z)/16:1(11Z)/24:1(11Z)) => 1-MLCL(0:0/16:0/16:0/16:0); enzyme: Cld1p (N1P9W4)
6. 2-MLCL(16:0/16:0/16:0/0:0) => CL(15:1(11Z)/15:1(9Z)/16:1(11Z)/24:1(11Z)); enzyme: Taz1p (N1NWI7)

Proteins:
Probable 1-acyl-sn-glycerol-3-phosphate acyltransferase (SLC1, YDL052C, P33333); Glycerol-3-phosphate O-acyltransferase 1 (GPT1, YBL011W, P32784); Glycerol-3-phosphate O-acyltransferase 2 (GPT2, YKR067W, P36148); Lysophospholipid acyltransferase (ALE1, YOR175C, Q08548); CDP-diacylglycerol--glycerol-3-phosphate 3-phosphatidyltransferase (PGS1, YCL004W, P25578); Phosphatidate cytidylyltransferase (CDS1, YBR029C, P38221); Cardiolipin synthase (CRD1, YDL142C, Q07560); Lipase 5 (TGL5, YOR081C, Q12043); Lipase 4 (TGL4, YKR089C, P36165); Phosphatidylglycerophosphatase GEP4, mitochondrial (GEP4, YHR100C, P38812); Taz1p (N1NWI7); Cld1p (N1P9W4); Mitochondrial distribution and morphology protein 35 (MDM35, YKL053C-A, O60200); Mitochondrial distribution and morphology protein 10 (MDM10, YAL010C, P18409); Maintenance of mitochondrial morphology protein 1 (MMM1, YLL006W, P41800); Mitochondrial distribution and morphology protein 34 (MDM34, YGL219C, P53083); Phosphatidate cytidylyltransferase, mitochondrial (TAM41, YGR046W, P53230); Protein UPS1, mitochondrial (UPS1, YLR193C, Q05776); Lysophosphatidic acid:oleoyl-CoA acyltransferase 1 (LOA1, YPR139C, Q06508); Mitochondrial distribution and morphology protein 12 (MDM12, YOL009C, Q92328)

Metabolites:
Coenzyme A; Glycerol 3-phosphate; Pyrophosphate; LPA(16:0/0:0); Cytidine triphosphate; Palmityl-CoA; Dihydroxyacetone phosphate; Cytidine monophosphate; NADPH; NADP; hexadec-2-enoyl-CoA; palmitoyl-CoA; hydron; water; phosphate; PA(16:0/16:1(9Z)); CL(15:1(11Z)/15:1(9Z)/16:1(11Z)/24:1(11Z)); 1-MLCL(0:0/16:0/16:0/16:0); 2-MLCL(16:0/16:0/16:0/0:0); CDP-DG(15:1(11Z)/15:1(9Z)); CDP-DG(16:1(11Z)/24:1(11Z)); PA(15:1(11Z)/15:1(9Z)); PGP(15:1(11Z)/15:1(9Z)); PG(15:1(11Z)/15:1(9Z)); Glycerone phosphate

Pathway: Cardiolipin Biosynthesis CL(15:1(11Z)/15:1(9Z)/16:1(11Z)/24:1(11Z)) (PW011959)